One subsystem of SRR9205690.asm1 (Gibbons-Lab/2021_microbiome_course_data), a genome-scale metabolic model of an organism or community that the file does not name: 16 reactions and 15 genes.
The model file names no subsystems; reactions are grouped by the subsystem or pathway that their identifiers have in BiGG, VMH, KEGG or MetaCyc, so a group may be only a fragment of its pathway.

reaction | equation | compartment | EC | gene rule | PMID
Alkaline phosphatase  Dihydroneopterin | 2-Amino-4-hydroxy-6-(erythro-1,2,3-trihydroxypropyl)dihydropteridine triphosphate + 3 H2O => Dihydroneopterin + 2 H+ + 3 Phosphate | cytosol | 3.1.3.1 | k141_20_44 or k141_3_4 | -
Folate reductase | Folate + NADPH + H+ => 7,8-Dihydrofolate + NADP+ | cytosol | 1.5.1.3 | k141_35_133 | -
Formimidoyltransferase cyclodeaminase reversible | 5-Formiminotetrahydrofolate + 2 H+ => 5,10-Methenyltetrahydrofolate + Ammonium | cytosol | 4.3.1.4 | k141_48_13 | -
Methenyltetrahydrofolate cyclohydrolase | H2O + 5,10-Methenyltetrahydrofolate <=> 10-Formyltetrahydrofolate + H+ | cytosol | 1.5.1.15, 3.5.4.9 | k141_35_13 | -
Methenyltetrahydrofolate cyclohydrolase | H2O + 5,10-Methenyltetrahydrofolate => 10-Formyltetrahydrofolate + H+ | cytosol | 1.5.1.15, 3.5.4.9 | k141_35_13 | -
Methylenetetrahydrofolate dehydrogenase (NADP) | 5,10-Methylenetetrahydrofolate + NADP+ <=> 5,10-Methenyltetrahydrofolate + NADPH | cytosol | 1.5.1.5 | k141_35_13 | -
Tetrahydrofolate aminomethyltransferase | H2O + 5,10-Methenyltetrahydrofolate => 5-Formyltetrahydrofolate + H+ | cytosol | 2.1.2.10 | k141_48_58 | -
Aminomethyltransferase | 5-Formyltetrahydrofolate + H+ => H2O + 5,10-Methenyltetrahydrofolate | cytosol | 2.1.2.10 | k141_35_208 | -
5-Formyltetrahydrofolate | 5-Formyltetrahydrofolate + L-Glutamate => N-Formyl-L-glutamate + 5,6,7,8-Tetrahydrofolate | cytosol | 2.1.2.5 | k141_48_13 | -
Formate-tetrahydrofolate ligase | ATP + Formate + 5,6,7,8-Tetrahydrofolate => 10-Formyltetrahydrofolate + ADP + Phosphate | cytosol | 6.3.4.3 | k141_35_13 | -
Glycine Cleavage System | Glycine + NAD+ + 5,6,7,8-Tetrahydrofolate => CO2 + 5,10-Methylenetetrahydrofolate + NADH + Ammonium | cytosol | 1.4.4.2, 1.8.1.4, 2.1.2.10 | k141_62_403 or (k141_35_208 and k141_62_342 and k141_68_172) or (k141_35_208 and k141_62_342 and k141_62_403 and k141_68_172) | -
Methylenetetrahydrofolate dehydrogenase  NAD | 5,10-Methylenetetrahydrofolate + NAD+ => 5,10-Methenyltetrahydrofolate + NADH | cytosol | 1.5.1.15 | k141_35_13 | -
5 10 methylenetetrahydrofolatereductase  NADPH | 2 H+ + 5,10-Methylenetetrahydrofolate + NADPH => 5-Methyltetrahydrofolate + NADP+ | cytosol | 1.5.1.20 | k141_30_139 or k141_30_140 | -
Glycolaldehyde dehydrogenase | Glycolaldehyde + H2O + NAD+ => Glycolate + 2 H+ + NADH | cytosol | 1.2.1.21 | - | -
2-amino-4-hydroxy-6-hydroxymethyldihydropteridine diphosphokinase | 2 Amino 4 hydroxy 6 hydroxymethyl 7 8 dihydropteridine + ATP => 2 Amino 4 hydroxy 6 hydroxymethyl 7 8 dihydropteridine diphosphate + AMP + H+ | cytosol | - | k141_43_110 or k141_43_38 | -
Dihydropteroate synthase | 2 Amino 4 hydroxy 6 hydroxymethyl 7 8 dihydropteridine diphosphate + 4-Aminobenzoate => Dihydropteroate + Diphosphate | cytosol | 2.5.1.15 | k141_53_204 | -

Genes: k141_20_44, k141_3_4, k141_53_204, k141_35_133, k141_35_208, k141_48_13, k141_35_13, k141_62_403, k141_62_342, k141_68_172, k141_43_110, k141_43_38, k141_30_139, k141_30_140, k141_48_58

Subsystem: Folate Metabolism